Primary bile acid biosynthesis in Lacticaseibacillus paracasei subsp. paracasei Lpp226
Subsystem of Lactobacillus paracasei subsp. paracasei Lpp226 (Tjmoutinho/Lactobacillus), a genome-scale metabolic model of Lacticaseibacillus paracasei subsp. paracasei Lpp226. It holds 6 reactions and 3 genes.
The model file names no subsystems; reactions are grouped by the subsystem or pathway that their identifiers have in BiGG, VMH, KEGG or MetaCyc, so a group may be only a fragment of its pathway.

1. chenodeoxycholoyltaurine amidohydrolase, EC 3.5.1.24, 3.5.1.74
   H2O + Taurochenodeoxycholate ⇌ Taurine + Chenodiol  (cytosol)
   Genes: 1256226_._3_._peg_._1340 or 1256226_._3_._peg_._706

2. Taurocholate amidohydrolase, EC 3.5.1.24
   H2O + Taurocholate ⇌ Taurine + Cholate  (cytosol)
   Genes: 1256226_._3_._peg_._1340 or 1256226_._3_._peg_._706

3. Glycocholate amidohydrolase, EC 3.5.1.24
   H2O + Glycocholate ⇌ Glycine + Cholate  (cytosol)
   Genes: 1256226_._3_._peg_._1340 or 1256226_._3_._peg_._706

4. Glycochenodeoxycholate amidohydrolase, EC 3.5.1.24
   H2O + Glycochenodeoxycholate ⇌ Glycine + Chenodiol  (cytosol)
   Genes: 1256226_._3_._peg_._1340 or 1256226_._3_._peg_._706

5. 3alpha,7alpha,12alpha-trihydroxy-5beta-cholanoyl-CoA:propanoyl-CoA C-acyltransferase, EC 2.3.1.176
   Propionyl-CoA + Choloyl-CoA ⇌ CoA + 3alpha,7alpha,12alpha-Trihydroxy-5beta-24-oxocholestanoyl-CoA  (cytosol)
   Genes: 1256226_._3_._peg_._2414

6. Propanoyl-CoA:acetyl-CoA C-acyltransferase, EC 2.3.1.176
   Propionyl-CoA + Chenodeoxycholoyl-CoA ⇌ CoA + 3alpha,7alpha-Dihydroxy-5beta-24-oxocholestanoyl-CoA  (cytosol)
   Genes: 1256226_._3_._peg_._2414

Genes: 1256226_._3_._peg_._1340, 1256226_._3_._peg_._706, 1256226_._3_._peg_._2414